Path2Models BMID000000140469: Lysine biosynthesis
Organism: Synechocystis sp. PCC 6803
14 reactions and 21 genes.
The model assigns no subsystems; reactions are grouped by the KEGG pathway of their KEGG reaction, so a group may be only a fragment of its pathway. Arrows are two-way because the pipeline did not curate directions.

1. ATP:L-aspartate 4-phosphotransferase (MNXR861_i), EC 2.7.2.4
   ATP + L-aspartate(1-) <=> 4-phosphonato-L-aspartic acid(2-) + ADP  (intracellular)
   Genes: slr0657 or MetaCyc_GJOT_3026_MONOMER
   KEGG R00480

2. L-Aspartate-4-semialdehyde:NADP+ oxidoreductase (phosphorylating) (MNXR832_i), EC 1.2.1.11
   H(+) + 4-phosphonato-L-aspartic acid(2-) + NADPH <=> L-aspartate 4-semialdehyde + NADP(+) + phosphate  (intracellular)
   Genes: slr0549 or MetaCyc_GJOT_2954_MONOMER
   KEGG R02291

3. L-Homoserine:NAD+ oxidoreductase (MNXR3044_i), EC 1.1.1.3
   H(+) + NADH(2-) + L-aspartate 4-semialdehyde <=> L-homoserine zwitterion + NAD(+)  (intracellular)
   Genes: sll0455
   KEGG R01773

4. L-homoserine:NADP+ oxidoreductase (MNXR3045_i), EC 1.1.1.3
   H(+) + L-aspartate 4-semialdehyde + NADPH <=> L-homoserine zwitterion + NADP(+)  (intracellular)
   Genes: sll0455 or MetaCyc_GJOT_2403_MONOMER
   KEGG R01775

5. 2,3,4,5-Tetrahydrodipicolinate:NADP+ oxidoreductase (MNXR1556_i), EC 1.3.1.26
   H(+) + NADPH + (S)-2,3-dihydrodipicolinate <=> (S)-2,3,4,5-tetrahydrodipicolinate(2-) + NADP(+)  (intracellular)
   Genes: sll1058
   KEGG R04199

6. LL-2,6-diaminoheptanedioate:2-oxoglutarate aminotransferase (MNXR33992_i), EC 2.6.1.83
   H(+) + H2O + (S)-2,3,4,5-tetrahydrodipicolinate(2-) + L-glutamate <=> 2-oxoglutarate + (2S,6S)-2,6-diaminopimelic acid dizwitterion  (intracellular)
   Genes: sll0006 or sll0480 or MetaCyc_GJOT_2666_MONOMER
   KEGG R07613

7. LL-2,6-Diaminoheptanedioate 2-epimerase (MNXR1432_i), EC 5.1.1.7
   (2S,6S)-2,6-diaminopimelic acid dizwitterion <=> meso-2,6-diaminopimelic acid dizwitterion  (intracellular)
   Genes: slr1665 or MetaCyc_GJOT_3136_MONOMER
   KEGG R02735

8. meso-2,6-diaminoheptanedioate carboxy-lyase (L-lysine-forming) (MNXR1430_i), EC 4.1.1.20
   H(+) + meso-2,6-diaminopimelic acid dizwitterion <=> CO(2) + L-lysinium(1+)  (intracellular)
   Genes: sll0504 or MetaCyc_GJOT_2914_MONOMER
   KEGG R00451

9. N6-(L-1,3-Dicarboxypropyl)-L-lysine:NAD+ oxidoreductase (L-lysine-forming) (MNXR4761_i), EC 1.5.1.7
   H2O + L-saccharopine + NAD(+) <=> H(+) + NADH(2-) + 2-oxoglutarate + L-lysinium(1+)  (intracellular)
   Genes: slr0049
   KEGG R00715

10. 2,3,4,5-Tetrahydrodipicolinate:NAD+ oxidoreductase (MNXR15595_i), EC 1.3.1.26
   H(+) + NADH(2-) + (S)-2,3-dihydrodipicolinate <=> (S)-2,3,4,5-tetrahydrodipicolinate(2-) + NAD(+)  (intracellular)
   Genes: sll1058
   KEGG R04198

11. R04336 (MNXR15641_i), EC 3.5.99.-
   H(+) + H2O + (S)-2,3,4,5-tetrahydrodipicolinate(2-) <=> (S)-2-amino-6-oxopimelate  (intracellular)
   KEGG R04336

12. UDP-N-acetylmuramoyl-L-alanyl-D-glutamate:(L)-meso-2,6-diaminoheptanedioate gamma-ligase (ADP-forming) (MNXR5186_i), EC 6.3.2.13
   H(+) + UDP-N-acetylmuramoyl-L-alanyl-D-gamma-glutamyl-meso-2,6-diaminoheptanedioate(4-) + ADP + phosphate <=> ATP + meso-2,6-diaminopimelic acid dizwitterion + UDP-N-acetylmuramoyl-L-alanyl-D-glutamate(4-)  (intracellular)
   Genes: slr0528 or MetaCyc_GJOT_2898_MONOMER
   KEGG R02788

13. L-aspartate-4-semialdehyde hydro-lyase [adding pyruvate and cyclizing; (2S,4S)-4-hydroxy-2,3,4,5-tetrahydrodipicolinate-forming] (MNXR61396_i), EC 4.3.3.-, 4.3.3.7
   pyruvate + L-aspartate 4-semialdehyde <=> H(+) + H2O + (4S)-4-hydroxy-2,3,4,5-tetrahydro-(2S)-dipicolinate  (intracellular)
   Genes: slr0550 or MetaCyc_GJOT_2955_MONOMER
   KEGG R10147

14. UDP-N-acetylmuramoyl-L-alanyl-D-glutamyl-meso-2,6-diaminoheptanedioate:D-alanyl-D-alanine ligase(ADP-forming) (MNXR5251_i), EC 6.3.2.10, 6.3.2.15
   H(+) + UDP-N-acetylmuramoyl-L-alanyl-D-glutamyl-6-carboxy-L-lysyl-D-alanyl-D-alanine + ADP + phosphate <=> UDP-N-acetylmuramoyl-L-alanyl-D-gamma-glutamyl-meso-2,6-diaminoheptanedioate(4-) + ATP + D-alanyl-D-alanine  (intracellular)
   Genes: slr1351 or MetaCyc_GJOT_1616_MONOMER
   KEGG R04617

Genes: slr0657, MetaCyc_GJOT_3026_MONOMER, slr0549, MetaCyc_GJOT_2954_MONOMER, sll0455, MetaCyc_GJOT_2403_MONOMER, sll0006, sll0480, MetaCyc_GJOT_2666_MONOMER, slr1351, MetaCyc_GJOT_1616_MONOMER, slr0550, MetaCyc_GJOT_2955_MONOMER, sll1058, slr1665, MetaCyc_GJOT_3136_MONOMER, sll0504, MetaCyc_GJOT_2914_MONOMER, slr0049, slr0528, MetaCyc_GJOT_2898_MONOMER